Pathway: Metabolic pathways - Dickeya ananatis (part 6 of 8)
KEGG pathway dad01100
Organism: Dickeya ananatis (Prokaryotes > Bacteria > Enterobacteria > Dickeya)
Genes are placed on KEGG's reference pathway by orthology. The organism may not use every step.
Only part of this genome's gene assignments is listed here.

[Further reactions]
- (4R)-4-Hydroxy-2-oxoglutarate <=> L-erythro-4-Hydroxyglutamate. L-erythro-4-Hydroxyglutamate + 2-Oxoglutarate <=> (4R)-4-Hydroxy-2-oxoglutarate + L-Glutamate (R05052, EC 2.6.1.1). Catalysed by aspartate aminotransferase: V6C41_20815.
- L-erythro-4-Hydroxyglutamate <=> L-1-Pyrroline-3-hydroxy-5-carboxylate. L-1-Pyrroline-3-hydroxy-5-carboxylate + NAD+ + 2 H2O <=> L-erythro-4-Hydroxyglutamate + NADH + H+ (R04444, EC 1.2.1.88). Catalysed by RHH-type transcriptional regulator, proline utilization regulon repressor / proline dehydrogenase / delta 1-pyrroline-5-carboxylate dehydrogenase: putA.
- L-erythro-4-Hydroxyglutamate <=> L-1-Pyrroline-3-hydroxy-5-carboxylate. L-1-Pyrroline-3-hydroxy-5-carboxylate + NADP+ + 2 H2O <=> L-erythro-4-Hydroxyglutamate + NADPH + H+ (R04445, EC 1.2.1.88). Catalysed by RHH-type transcriptional regulator, proline utilization regulon repressor / proline dehydrogenase / delta 1-pyrroline-5-carboxylate dehydrogenase: putA.
- L-erythro-4-Hydroxyglutamate <=> L-4-Hydroxyglutamate semialdehyde. L-erythro-4-Hydroxyglutamate + NADH + H+ <=> L-4-Hydroxyglutamate semialdehyde + NAD+ + H2O (R05051, EC 1.2.1.88). Catalysed by RHH-type transcriptional regulator, proline utilization regulon repressor / proline dehydrogenase / delta 1-pyrroline-5-carboxylate dehydrogenase: putA.
- (4R)-4-Hydroxy-2-oxoglutarate <=> L-erythro-4-Hydroxyglutamate. D-Aspartate + (4R)-4-Hydroxy-2-oxoglutarate <=> Oxaloacetate + L-erythro-4-Hydroxyglutamate (R05053, EC 2.6.1.21). Catalysed by D-alanine transaminase: V6C41_01070, V6C41_14810.
- Pyridoxine <=> Pyridoxine phosphate. ATP + Pyridoxine <=> ADP + Pyridoxine phosphate (R01909, EC 2.7.1.35). Catalysed by pyridoxine kinase: pdxY (V6C41_20530).
- Pyridoxine <=> Pyridoxine phosphate. Pyridoxine + Orthophosphate <=> Pyridoxine phosphate + H2O (R01911, EC 3.1.3.74). Catalysed by sugar-phosphatase / pyridoxal phosphatase: yigL (V6C41_06435).
- Glycine <=> L-2-Amino-3-oxobutanoic acid. Acetyl-CoA + Glycine <=> CoA + L-2-Amino-3-oxobutanoic acid (R00371, EC 2.3.1.29). Catalysed by glycine C-acetyltransferase: V6C41_08130, V6C41_15065.
- L-Threonine <=> L-2-Amino-3-oxobutanoic acid. L-Threonine + NAD+ <=> L-2-Amino-3-oxobutanoic acid + NADH + H+ (R01465, EC 1.1.1.103). Catalysed by threonine 3-dehydrogenase: tdh (V6C41_08125).
- Ammonia <=> Hydroxylamine. Ammonia + NAD+ + H2O <=> Hydroxylamine + NADH + H+ (R00143, EC 1.7.99.1). Catalysed by hydroxylamine reductase: hcp (V6C41_17390).
- Ammonia <=> Carbamoyl phosphate. ATP + Ammonia + HCO3- <=> ADP + Carbamoyl phosphate + H2O (R00150, EC 2.7.2.2). Catalysed by carbamate kinase: arcC (V6C41_10310).
- Carbamoyl phosphate + Oxamate <=> Oxalureate. Carbamoyl phosphate + Oxamate <=> Orthophosphate + Oxalureate (R02937, EC 2.1.3.5). Catalysed by oxamate carbamoyltransferase: V6C41_03105.
- alpha-Aminopropiononitrile <=> Alanine. alpha-Aminopropiononitrile + 2 H2O <=> Alanine + Ammonia (R03542, EC 3.5.5.1). Catalysed by nitrilase: V6C41_12560.
- gamma-Amino-gamma-cyanobutanoate <=> Glutamate. gamma-Amino-gamma-cyanobutanoate + 2 H2O <=> Glutamate + Ammonia (R01887, EC 3.5.5.1). Catalysed by nitrilase: V6C41_12560.
- L-Aspartate <=> D-Aspartate (R00491, EC 5.1.1.13). Catalysed by aspartate racemase: V6C41_15680, V6C41_15860.
- Acetate <=> Acetyl adenylate. ATP + Acetate <=> Diphosphate + Acetyl adenylate (R00316, EC 6.2.1.1). Catalysed by acetyl-CoA synthetase: acs.
- Acetyl adenylate <=> Acetyl-CoA. Acetyl adenylate + CoA <=> AMP + Acetyl-CoA (R00236, EC 6.2.1.1). Catalysed by acetyl-CoA synthetase: acs.
- Methylphosphonate <=> alpha-D-Ribose 1-methylphosphonate 5-triphosphate. ATP + Methylphosphonate <=> alpha-D-Ribose 1-methylphosphonate 5-triphosphate + Adenine (R10185, EC 2.7.8.37). Catalysed by alpha-D-ribose 1-methylphosphonate 5-triphosphate synthase subunit PhnL: phnL (V6C41_15940); alpha-D-ribose 1-methylphosphonate 5-triphosphate synthase subunit PhnI: V6C41_15925; alpha-D-ribose 1-methylphosphonate 5-triphosphate synthase subunit PhnH: phnH (V6C41_15920); alpha-D-ribose 1-methylphosphonate 5-triphosphate synthase subunit PhnG: phnG (V6C41_15915).
- alpha-D-Ribose 1-methylphosphonate 5-triphosphate <=> alpha-D-Ribose 1-methylphosphonate 5-phosphate. alpha-D-Ribose 1-methylphosphonate 5-triphosphate + H2O <=> alpha-D-Ribose 1-methylphosphonate 5-phosphate + Diphosphate (R10186, EC 3.6.1.63). Catalysed by alpha-D-ribose 1-methylphosphonate 5-triphosphate diphosphatase: phnM (V6C41_15945).
- alpha-D-Ribose 1-methylphosphonate 5-phosphate <=> alpha-D-Ribose 1,2-cyclic phosphate 5-phosphate. alpha-D-Ribose 1-methylphosphonate 5-phosphate + S-Adenosyl-L-methionine + Reduced acceptor <=> alpha-D-Ribose 1,2-cyclic phosphate 5-phosphate + Methane + L-Methionine + 5'-Deoxyadenosine + Acceptor (R10204, EC 4.7.1.1). Catalysed by alpha-D-ribose 1-methylphosphonate 5-phosphate C-P lyase: V6C41_15930.
- alpha-D-Ribose 1,2-cyclic phosphate 5-phosphate <=> D-Ribose 1,5-bisphosphate. alpha-D-Ribose 1,2-cyclic phosphate 5-phosphate + H2O <=> D-Ribose 1,5-bisphosphate (R10205, EC 3.1.4.55). Catalysed by phosphoribosyl 1,2-cyclic phosphate phosphodiesterase: phnP (V6C41_15955).
- D-Ribose 1,5-bisphosphate <=> 5-Phospho-alpha-D-ribose 1-diphosphate. D-Ribose 1,5-bisphosphate + ATP <=> 5-Phospho-alpha-D-ribose 1-diphosphate + ADP (R06836, EC 2.7.4.23). Catalysed by ribose 1,5-bisphosphokinase: phnN (V6C41_15950).
- Acetyl phosphate <=> Acetate. Acetyl phosphate + H2O <=> Acetate + Orthophosphate (R00317, EC 3.6.1.7). Catalysed by acylphosphatase: yccX (V6C41_01550).
- Pyruvate <=> Acetyl-CoA. Acetyl-CoA + Formate <=> CoA + Pyruvate (R00212, EC 2.3.1.54). Catalysed by formate C-acetyltransferase: pflB (V6C41_17505).
- Pyruvate <=> (R)-Lactate. (R)-Lactate + NAD+ <=> Pyruvate + NADH + H+ (R00704, EC 1.1.1.28). Catalysed by D-lactate dehydrogenase: V6C41_20250.
- Pyruvate <=> L-Cysteine. L-Cysteine + H2O <=> Hydrogen sulfide + Pyruvate + Ammonia (R00782, EC 4.4.1.13, 4.4.1.28). Catalysed by cysteine-S-conjugate beta-lyase: metC; cysteine-S-conjugate beta-lyase: V6C41_01670; L-cysteine desulfidase: V6C41_13435.
- L-Cystine <=> Thiocysteine. L-Cystine + H2O <=> Pyruvate + Ammonia + Thiocysteine (R02408, EC 4.4.1.13). Catalysed by cysteine-S-conjugate beta-lyase: metC; cysteine-S-conjugate beta-lyase: V6C41_01670.
- L-Cysteate <=> 3-Sulfopyruvate. L-Cysteate + 2-Oxoglutarate <=> 3-Sulfopyruvate + L-Glutamate (R02433, EC 2.6.1.1). Catalysed by aspartate aminotransferase: V6C41_20815.
- L-Cysteate <=> Pyruvate. L-Cysteate + H2O <=> Pyruvate + HSO3- + Ammonia (R07634, EC 4.4.1.25). Catalysed by L-cysteate sulfo-lyase: V6C41_15855.
- Pyruvate <=> D-Alanine. D-Alanine + 2-Oxoglutarate <=> Pyruvate + D-Glutamate (R01148, EC 2.6.1.21). Catalysed by D-alanine transaminase: V6C41_01070, V6C41_14810.
- D-Alanine <=> D-Alanyl-D-alanine. ATP + 2 D-Alanine <=> ADP + Orthophosphate + D-Alanyl-D-alanine (R01150, EC 6.3.2.4). Catalysed by D-alanine-D-alanine ligase: ddlA (V6C41_11780).
- D-Alanine <=> O-D-Alanyl-poly(ribitol phosphate). ATP + D-Alanine + Poly(ribitol phosphate) <=> AMP + Diphosphate + O-D-Alanyl-poly(ribitol phosphate) (R02718, EC 6.1.1.13). Catalysed by D-alanine--poly(phosphoribitol) ligase subunit 1: V6C41_02815, V6C41_08410, V6C41_08415; D-alanine--poly(phosphoribitol) ligase subunit 2: V6C41_02810.
- Pyruvate <=> D-Alanine. D-Amino acid + Pyruvate <=> 2-Oxo acid + D-Alanine (R01344, EC 2.6.1.21). Catalysed by D-alanine transaminase: V6C41_01070, V6C41_14810.
- Pyruvate <=> Mercaptopyruvate. Mercaptopyruvate + Thioredoxin <=> Hydrogen sulfide + Pyruvate + Thioredoxin disulfide (R03105, EC 2.8.1.2). Catalysed by thiosulfate/3-mercaptopyruvate sulfurtransferase: sseA (V6C41_01940).
- 3-Sulfinylpyruvate <=> 3-Sulfino-L-alanine. 3-Sulfino-L-alanine + 2-Oxoglutarate <=> 3-Sulfinylpyruvate + L-Glutamate (R02619, EC 2.6.1.1). Catalysed by aspartate aminotransferase: V6C41_20815.
- L-Cysteine + [Enzyme]-cysteine <=> [Enzyme]-S-sulfanylcysteine. [Enzyme]-cysteine + L-Cysteine <=> [Enzyme]-S-sulfanylcysteine + L-Alanine (R07460, EC 2.8.1.7). Catalysed by cysteine desulfurase: iscS (V6C41_01985), nifS (V6C41_05370).
- Mercaptopyruvate <=> L-Cysteine. L-Cysteine + 2-Oxoglutarate <=> Mercaptopyruvate + Glutamate (R00896, EC 2.6.1.1). Catalysed by aspartate aminotransferase: V6C41_20815.
- Methylglyoxal <=> Hydroxyacetone. Methylglyoxal + NADPH + H+ <=> Hydroxyacetone + NADP+ (R02528, EC 1.1.1.-). Catalysed by NADP-dependent alcohol dehydrogenase: yqhD (V6C41_10065).
- Phosphoenolpyruvate <=> Pyruvate. Nucleoside triphosphate + Pyruvate <=> NDP + Phosphoenolpyruvate (R02320, EC 2.7.1.40). Catalysed by pyruvate kinase: pyk, pykF.
- 2-Oxoglutarate <=> Succinyl-CoA. 2-Oxoglutarate + CoA + NAD+ <=> Succinyl-CoA + CO2 + NADH + H+ (R08549, EC 1.2.1.105). Catalysed by 2-oxoglutarate dehydrogenase E1 component: sucA; dihydrolipoyl dehydrogenase: lpdA; 2-oxoglutarate dehydrogenase E2 component (dihydrolipoamide succinyltransferase): odhB.
- Long-chain acyl-[acyl-carrier protein] <=> 5'-Methylthioadenosine. Acyl-[acyl-carrier protein] + S-Adenosyl-L-methionine <=> Acyl-carrier protein + 5'-Methylthioadenosine + N-Acyl-L-homoserine lactone (R08940, EC 2.3.1.184). Catalysed by acyl homoserine lactone synthase: V6C41_08375.
- 2-Methylprop-2-enoyl-CoA <=> (S)-3-Hydroxyisobutyryl-CoA. 2-Methylprop-2-enoyl-CoA + H2O <=> (S)-3-Hydroxyisobutyryl-CoA (R04224, EC 4.2.1.17). Catalysed by 3-hydroxyacyl-CoA dehydrogenase / enoyl-CoA hydratase / 3-hydroxybutyryl-CoA epimerase: fadJ; 3-hydroxyacyl-CoA dehydrogenase / enoyl-CoA hydratase / 3-hydroxybutyryl-CoA epimerase / enoyl-CoA isomerase: fadB.
- (S)-Methylmalonate semialdehyde <=> Propanoyl-CoA. (S)-Methylmalonate semialdehyde + CoA + NAD+ <=> Propanoyl-CoA + CO2 + NADH + H+ (R00935, EC 1.2.1.27). Catalysed by malonate-semialdehyde dehydrogenase (acetylating) / methylmalonate-semialdehyde dehydrogenase: V6C41_11790.
- (9Z,12Z,15Z)-Octadecatrienoic acid <=> Phosphatidylcholine. Phosphatidylcholine + H2O <=> 1-Acyl-sn-glycero-3-phosphocholine + (9Z,12Z,15Z)-Octadecatrienoic acid (R07859, EC 3.1.1.4). Catalysed by phospholipase A1/A2: pldA (V6C41_06460).
- (9Z,12Z,15Z)-Octadecatrienoic acid <=> Phosphatidylcholine. Phosphatidylcholine + H2O <=> 2-Acyl-sn-glycero-3-phosphocholine + (9Z,12Z,15Z)-Octadecatrienoic acid (R07860, EC 3.1.1.32). Catalysed by phospholipase A1/A2: pldA.
- D-Phenylalanine <=> Phenylpyruvate. D-Phenylalanine + H2O + Quinone <=> Phenylpyruvate + Ammonia + Hydroquinone (R01374, EC 1.4.5.1). Catalysed by D-amino-acid dehydrogenase: V6C41_18985, V6C41_19625.
- Phenylpyruvate <=> 2-Hydroxyphenylacetate. Phenylpyruvate + Oxygen <=> 2-Hydroxyphenylacetate + CO2 (R01372, EC 1.13.11.27). Catalysed by 4-hydroxyphenylpyruvate dioxygenase: hppD.
- D-Phenylalanine <=> Phenylpyruvate. D-Phenylalanine + 2-Oxoglutarate <=> Phenylpyruvate + D-Glutamate (R01582, EC 2.6.1.21). Catalysed by D-alanine transaminase: V6C41_01070, V6C41_14810.
- L-Phenylalanine <=> 2-Phenylacetamide. L-Phenylalanine + Oxygen <=> 2-Phenylacetamide + CO2 (R00698, EC 1.11.1.21). Catalysed by catalase-peroxidase: katG (V6C41_14975).
- Mandelonitrile <=> Prunasin. Prunasin + H2O <=> Mandelonitrile + D-Glucose (R02558, EC 3.2.1.21). Catalysed by beta-glucosidase: V6C41_12545, V6C41_16570, bglX (V6C41_16780).
- Prunasin <=> Amygdalin. Prunasin + D-Glucose <=> Amygdalin + H2O (R02985, EC 3.2.1.21). Catalysed by beta-glucosidase: V6C41_12545, V6C41_16570, bglX.
- Quercetin <=> Isoquercitrin. Isoquercitrin + H2O <=> Quercetin + beta-D-Glucose (R13065, EC 3.2.1.21). Catalysed by beta-glucosidase: V6C41_12545, V6C41_16570, bglX.
- 4-Coumaryl alcohol <=> p-Hydroxyphenyl lignin (R04007, EC 1.11.1.21). Catalysed by catalase-peroxidase: katG.
- Coniferyl alcohol <=> Guaiacyl lignin (R02596, EC 1.11.1.21). Catalysed by catalase-peroxidase: katG.
- Sinapyl alcohol <=> Syringyl lignin (R03919, EC 1.11.1.21). Catalysed by catalase-peroxidase: katG.
- Itaconate <=> Itaconyl-CoA. ATP + Itaconate + CoA <=> ADP + Orthophosphate + Itaconyl-CoA (R02404, EC 6.2.1.5). Catalysed by succinyl-CoA synthetase alpha subunit: sucD; succinyl-CoA synthetase beta subunit: sucC.
- Glycerone phosphate <=> Methylglyoxal. Glycerone phosphate <=> Methylglyoxal + Orthophosphate (R01016, EC 4.2.3.3). Catalysed by methylglyoxal synthase: V6C41_01570.
- 2-Deoxy-5-keto-D-gluconic acid 6-phosphate <=> 2-Deoxy-5-keto-D-gluconic acid. 2-Deoxy-5-keto-D-gluconic acid + ATP <=> 2-Deoxy-5-keto-D-gluconic acid 6-phosphate + ADP (R05661, EC 2.7.1.92). Catalysed by 5-dehydro-2-deoxygluconokinase: iolC (V6C41_11835).
- D-Ribulose 5-phosphate <=> D-Ribulose. ATP + D-Ribulose <=> ADP + D-Ribulose 5-phosphate (R01526, EC 2.7.1.16, 2.7.1.47). Catalysed by L-ribulokinase: V6C41_18420; D-ribulokinase: V6C41_07620.
- GTP <=> GMP. GTP + H2O <=> GMP + Diphosphate (R00426, EC 3.6.1.9). Catalysed by nucleoside triphosphate diphosphatase: mazG.
- GTP <=> Guanosine 3'-diphosphate 5'-triphosphate. ATP + GTP <=> AMP + Guanosine 3'-diphosphate 5'-triphosphate (R00429, EC 2.7.6.5). Catalysed by GTP pyrophosphokinase: relA (V6C41_03420); GTP diphosphokinase / guanosine-3',5'-bis(diphosphate) 3'-diphosphatase: spoT (V6C41_07810).
- Guanosine 3'-diphosphate 5'-triphosphate <=> Guanosine 3',5'-bis(diphosphate). Guanosine 3'-diphosphate 5'-triphosphate + H2O <=> Guanosine 3',5'-bis(diphosphate) + Orthophosphate (R03409, EC 3.6.1.11, 3.6.1.40). Catalysed by exopolyphosphatase / guanosine-5'-triphosphate,3'-diphosphate pyrophosphatase: ppx (V6C41_01485), ppx (V6C41_06680).
- Guanosine 3',5'-bis(diphosphate) <=> GDP. Guanosine 3',5'-bis(diphosphate) + H2O <=> GDP + Diphosphate (R00336, EC 3.1.7.2). Catalysed by GTP diphosphokinase / guanosine-3',5'-bis(diphosphate) 3'-diphosphatase: spoT.
- GDP <=> GTP. GTP + Pyruvate <=> GDP + Phosphoenolpyruvate (R00430, EC 2.7.1.40). Catalysed by pyruvate kinase: pyk, pykF.
- GTP <=> 3',5'-Cyclic GMP. GTP <=> 3',5'-Cyclic GMP + Diphosphate (R00434, EC 4.6.1.1). Catalysed by adenylate cyclase, class 1: V6C41_06520; adenylate cyclase, class 2: cyaB (V6C41_16750).
- Guanine <=> GMP. GMP + Diphosphate <=> Guanine + 5-Phospho-alpha-D-ribose 1-diphosphate (R01229, EC 2.4.2.22, 2.4.2.8). Catalysed by hypoxanthine phosphoribosyltransferase: hpt (V6C41_02395); xanthine phosphoribosyltransferase: gpt (V6C41_02980).
- Xanthine <=> Xanthosine 5'-phosphate. Xanthosine 5'-phosphate + Diphosphate <=> Xanthine + 5-Phospho-alpha-D-ribose 1-diphosphate (R02142, EC 2.4.2.22, 2.4.2.8). Catalysed by hypoxanthine phosphoribosyltransferase: hpt; xanthine phosphoribosyltransferase: gpt.
- Xanthosine 5'-phosphate <=> Xanthosine. Xanthosine 5'-phosphate + H2O <=> Xanthosine + Orthophosphate (R02719, EC 3.1.3.5). Catalysed by 5'-nucleotidase / UDP-sugar diphosphatase: ushA.
- Xanthosine <=> Xanthine. Xanthosine + Orthophosphate <=> Xanthine + alpha-D-Ribose 1-phosphate (R02297, EC 2.4.2.1). Catalysed by purine-nucleoside phosphorylase: deoD; purine/pyrimidine-nucleoside phosphorylase: ppnP.
- dGTP <=> dGMP. dGTP + H2O <=> dGMP + Diphosphate (R01855, EC 3.6.1.-). Catalysed by XTP/dITP diphosphohydrolase: V6C41_03755.
- dGTP <=> Deoxyguanosine. dGTP + H2O <=> Deoxyguanosine + Triphosphate (R01856, EC 3.1.5.1). Catalysed by dGTPase: dgt (V6C41_02295).
- Deoxyguanosine <=> dGMP. dGMP + H2O <=> Deoxyguanosine + Orthophosphate (R01968, EC 3.1.3.5, 3.1.3.89). Catalysed by 5'-nucleotidase: V6C41_04140; 5'-deoxynucleotidase: yfbR (V6C41_00625); 5'-nucleotidase / UDP-sugar diphosphatase: ushA.
- Deoxyguanosine <=> Guanine. Deoxyguanosine + Orthophosphate <=> Guanine + 2-Deoxy-D-ribose 1-phosphate (R01969, EC 2.4.2.1). Catalysed by purine-nucleoside phosphorylase: deoD.
- Dihydrofolate <=> Folate. Dihydrofolate + NAD+ <=> Folate + NADH + H+ (R02235, EC 1.5.1.3). Catalysed by dihydrofolate reductase: folA.
- Folate <=> Tetrahydrofolate. Tetrahydrofolate + 2 NAD+ <=> Folate + 2 NADH + 2 H+ (R00937, EC 1.5.1.3). Catalysed by dihydrofolate reductase: folA.
- Tetrahydrofolate <=> 10-Formyltetrahydrofolate. 10-Formyltetrahydrofolate + H2O <=> Formate + Tetrahydrofolate (R00944, EC 3.5.1.10). Catalysed by formyltetrahydrofolate deformylase: purU (V6C41_18155).
- Folinic acid <=> 5,10-Methenyltetrahydrofolate. ATP + Folinic acid + H+ <=> ADP + Orthophosphate + 5,10-Methenyltetrahydrofolate (R02301, EC 6.3.3.2). Catalysed by 5-formyltetrahydrofolate cyclo-ligase: V6C41_10705.
- Tetrahydrofolate <=> 10-Formyltetrahydrofolate. L-Methionyl-tRNA + 10-Formyltetrahydrofolate <=> Tetrahydrofolate + N-Formylmethionyl-tRNA (R03940, EC 2.1.2.9). Catalysed by methionyl-tRNA formyltransferase: fmt (V6C41_05695).
- Tetrahydrofolate <=> 5,10-Methenyltetrahydrofolate. 5'-Phosphoribosylglycinamide + 5,10-Methenyltetrahydrofolate + H2O <=> 5'-Phosphoribosyl-N-formylglycinamide + Tetrahydrofolate (R04326, EC 2.1.2.2). Catalysed by phosphoribosylglycinamide formyltransferase 1: purN.
- Folate <=> Tetrahydrofolate. Tetrahydrofolate + 2 NADP+ <=> Folate + 2 NADPH + 2 H+ (R00940, EC 1.5.1.3). Catalysed by dihydrofolate reductase: folA.
- Dihydrofolate <=> Folate. Dihydrofolate + NADP+ <=> Folate + NADPH + H+ (R02236, EC 1.5.1.3). Catalysed by dihydrofolate reductase: folA.
- L-Methionine <=> Methanethiol. O-Acetyl-L-homoserine + Methanethiol <=> L-Methionine + Acetate (R00651, EC 2.5.1.49). Catalysed by O-acetylhomoserine (thiol)-lyase: V6C41_02230.
- Thiosulfate <=> Sulfite. Thiosulfate + Cyanide ion <=> Sulfite + Thiocyanate (R01931, EC 2.8.1.1). Catalysed by thiosulfate/3-mercaptopyruvate sulfurtransferase: sseA; thiosulfate sulfurtransferase: glpE (V6C41_06320).
- P1,P4-Bis(5'-adenosyl)tetraphosphate <=> ADP. P1,P4-Bis(5'-adenosyl)tetraphosphate + H2O <=> 2 ADP (R00125, EC 3.6.1.41). Catalysed by bis(5'-nucleosyl)-tetraphosphatase (symmetrical): apaH (V6C41_04855).
- AMP <=> Adenine. AMP + H2O <=> Adenine + D-Ribose 5-phosphate (R00182, EC 3.2.2.4). Catalysed by AMP nucleosidase: V6C41_14625; pyrimidine/purine-5'-nucleotide nucleosidase: ppnN (V6C41_12790).
- Adenosine <=> Adenine. Adenosine + Orthophosphate <=> Adenine + alpha-D-Ribose 1-phosphate (R01561, EC 2.4.2.1). Catalysed by purine-nucleoside phosphorylase: deoD; purine-nucleoside/S-methyl-5'-thioadenosine phosphorylase / adenosine deaminase: yfiH; purine/pyrimidine-nucleoside phosphorylase: ppnP.
- AMP <=> Adenine. AMP + Diphosphate <=> Adenine + 5-Phospho-alpha-D-ribose 1-diphosphate (R00190, EC 2.4.2.7). Catalysed by adenine phosphoribosyltransferase: apt (V6C41_13545).
- ATP <=> AMP. ATP + H2O <=> AMP + Diphosphate (R00087, EC 3.6.1.9). Catalysed by nucleoside triphosphate diphosphatase: mazG.
- ATP <=> 3',5'-Cyclic AMP. ATP <=> 3',5'-Cyclic AMP + Diphosphate (R00089, EC 4.6.1.1). Catalysed by adenylate cyclase, class 1: V6C41_06520; adenylate cyclase, class 2: cyaB.
- 3',5'-Cyclic AMP <=> AMP. 3',5'-Cyclic AMP + H2O <=> AMP (R00191, EC 3.1.4.53). Catalysed by 3',5'-cyclic-AMP phosphodiesterase: cpdA (V6C41_10020), V6C41_11640.
- dATP <=> dADP. dATP + Pyruvate <=> dADP + Phosphoenolpyruvate (R01138, EC 2.7.1.40). Catalysed by pyruvate kinase: pyk, pykF.
- dADP <=> dAMP. ATP + dAMP <=> ADP + dADP (R01547, EC 2.7.4.3). Catalysed by adenylate kinase: adk.
- dAMP <=> Deoxyadenosine. dAMP + H2O <=> Deoxyadenosine + Orthophosphate (R02088, EC 3.1.3.5, 3.1.3.89). Catalysed by 5'-nucleotidase: V6C41_04140; 5'-deoxynucleotidase: yfbR; 5'-nucleotidase / UDP-sugar diphosphatase: ushA.
- Deoxyadenosine <=> Deoxyinosine. Deoxyadenosine + H2O <=> Deoxyinosine + Ammonia (R02556, EC 3.5.4.4). Catalysed by adenosine deaminase: add.
- Deoxyadenosine <=> Adenine. Deoxyadenosine + Orthophosphate <=> Adenine + 2-Deoxy-D-ribose 1-phosphate (R02557, EC 2.4.2.1). Catalysed by purine-nucleoside phosphorylase: deoD.
- Methanesulfonic acid <=> Sulfite. Methanesulfonic acid + Reduced FMN + Oxygen <=> FMN + Sulfite + H2O + Formaldehyde (R10206, EC 1.14.14.34, 1.14.14.5). Catalysed by FMN reductase: ssuE (V6C41_20750); alkanesulfonate monooxygenase: ssuD (V6C41_20760).
- L-Methionine <=> L-Methionine S-oxide. L-Methionine + Thioredoxin disulfide + H2O <=> L-Methionine S-oxide + Thioredoxin (R02025, EC 1.8.4.14). Catalysed by L-methionine (R)-S-oxide reductase: V6C41_19915.
- Cob(I)yrinate a,c diamide <=> Adenosyl cobyrinate a,c diamide. Cob(I)yrinate a,c diamide + ATP <=> Adenosyl cobyrinate a,c diamide + Triphosphate (R05220, EC 2.5.1.17). Catalysed by cob(I)alamin adenosyltransferase: cobO.
- 1-(5'-Phosphoribosyl)-5-amino-4-imidazolecarboxamide <=> 5-Amino-4-imidazolecarboxyamide. 1-(5'-Phosphoribosyl)-5-amino-4-imidazolecarboxamide + Diphosphate <=> 5-Amino-4-imidazolecarboxyamide + 5-Phospho-alpha-D-ribose 1-diphosphate (R04378, EC 2.4.2.7). Catalysed by adenine phosphoribosyltransferase: apt.
- Hypoxanthine <=> Deoxyinosine. Deoxyinosine + Orthophosphate <=> Hypoxanthine + 2-Deoxy-D-ribose 1-phosphate (R02748, EC 2.4.2.1). Catalysed by purine-nucleoside phosphorylase: deoD.
- IMP <=> Hypoxanthine. IMP + Diphosphate <=> Hypoxanthine + 5-Phospho-alpha-D-ribose 1-diphosphate (R01132, EC 2.4.2.8). Catalysed by hypoxanthine phosphoribosyltransferase: hpt.
- IMP <=> GMP. IMP + Ammonia + NADP+ <=> GMP + NADPH + H+ (R01134, EC 1.7.1.7). Catalysed by GMP reductase: V6C41_04565.
- Dimethylallyl diphosphate <=> tRNA containing 6-isopentenyladenosine. Dimethylallyl diphosphate + tRNA adenine <=> Diphosphate + tRNA containing 6-isopentenyladenosine (R01122, EC 2.5.1.75). Catalysed by tRNA dimethylallyltransferase: miaA (V6C41_05195).
- 3-Methyl-2-oxobutanoic acid <=> L-Valine. L-Valine + Pyruvate <=> 3-Methyl-2-oxobutanoic acid + L-Alanine (R01215, EC 2.6.1.66). Catalysed by valine--pyruvate aminotransferase: V6C41_08705; alanine-synthesizing transaminase: V6C41_00620.
- 2-Oxobutanoate <=> Propanoyl-CoA. 2-Oxobutanoate + CoA <=> Propanoyl-CoA + Formate (R06987, EC 2.3.1.54). Catalysed by formate C-acetyltransferase: pflB.
- alpha-D-Glucose <=> D-Fructose (R00878, EC 5.3.1.5). Catalysed by xylose isomerase: xylA (V6C41_08585).
- D-Fructose <=> D-Fructose 6-phosphate. ATP + D-Fructose <=> ADP + D-Fructose 6-phosphate (R00760, EC 2.7.1.4). Catalysed by fructokinase: V6C41_10120, mak (V6C41_13175).
- D-Fructose 1-phosphate <=> Glycerone phosphate. D-Fructose 1-phosphate <=> Glycerone phosphate + D-Glyceraldehyde (R02568, EC 4.1.2.13). Catalysed by fructose-bisphosphate aldolase, class II: fbaA.
- D-Fructose 1-phosphate <=> D-Fructose 1,6-bisphosphate. ATP + D-Fructose 1-phosphate <=> ADP + D-Fructose 1,6-bisphosphate (R13203, EC 2.7.1.56). Catalysed by 1-phosphofructokinase: fruK (V6C41_17115).
- D-Mannose <=> D-Mannose 6-phosphate. Protein N(pi)-phospho-L-histidine + D-Mannose <=> Protein histidine + D-Mannose 6-phosphate (R02630, EC 2.7.1.191). Catalysed by mannose PTS system EIIAB component: manX (V6C41_19105).
- alpha-D-Glucose <=> beta-D-Glucose (R01602, EC 5.1.3.3). Catalysed by aldose 1-epimerase: galM.
- beta-D-Glucose <=> beta-D-Glucose 6-phosphate. ATP + beta-D-Glucose <=> ADP + beta-D-Glucose 6-phosphate (R01600, EC 2.7.1.2). Catalysed by glucokinase: glk.
- alpha-D-Glucose 6-phosphate <=> alpha-D-Glucose. Protein N(pi)-phospho-L-histidine + D-Glucose <=> Protein histidine + alpha-D-Glucose 6-phosphate (R02738, EC 2.7.1.199). Catalysed by sugar PTS system EIIA component: crr (V6C41_12170); glucose PTS system EIICB or EIICBA component: ptsG (V6C41_20980).
- CTP <=> CMP. CTP + H2O <=> CMP + Diphosphate (R00515, EC 3.6.1.9). Catalysed by nucleoside triphosphate diphosphatase: mazG.
- CMP <=> Cytosine. CMP + H2O <=> Cytosine + D-Ribose 5-phosphate (R00510, EC 3.2.2.10). Catalysed by pyrimidine/purine-5'-nucleotide nucleosidase: ppnN.
- CMP <=> Cytidine. CMP + H2O <=> Cytidine + Orthophosphate (R00511, EC 3.1.3.5). Catalysed by 5'-nucleotidase / UDP-sugar diphosphatase: ushA.
- Cytidine <=> Uridine. Cytidine + H2O <=> Uridine + Ammonia (R01878, EC 3.5.4.5). Catalysed by cytidine deaminase: cdd (V6C41_16555).
- Uridine <=> Uracil. Uridine + H2O <=> Uracil + D-Ribose (R01080, EC 3.2.2.3, 3.2.2.8). Catalysed by non-specific riboncleoside hydrolase: rihC (V6C41_04900).
- Uracil <=> Cytosine. Cytosine + H2O <=> Uracil + Ammonia (R00974, EC 3.5.4.1). Catalysed by cytosine/creatinine deaminase: codA (V6C41_03720).
- Uracil <=> Pseudouridine 5'-phosphate. Uracil + D-Ribose 5-phosphate <=> Pseudouridine 5'-phosphate + H2O (R01055, EC 4.2.1.70). Catalysed by pseudouridylate synthase: V6C41_08525.
- Cytidine <=> Cytosine. Cytidine + H2O <=> Cytosine + D-Ribose (R02137, EC 3.2.2.8). Catalysed by non-specific riboncleoside hydrolase: rihC.
- Cytidine <=> Cytosine. Cytidine + Orthophosphate <=> Cytosine + alpha-D-Ribose 1-phosphate (R02296, EC 2.4.2.2). Catalysed by purine/pyrimidine-nucleoside phosphorylase: ppnP.
- CMP <=> Cytidine. ATP + Cytidine <=> ADP + CMP (R00513, EC 2.7.1.48). Catalysed by uridine kinase: udk (V6C41_14435).
- CMP <=> Cytidine. UTP + Cytidine <=> UDP + CMP (R00516). Catalysed by uridine kinase: udk.
- CMP <=> Cytidine. GTP + Cytidine <=> GDP + CMP (R00517, EC 2.7.1.48). Catalysed by uridine kinase: udk.
- CMP <=> Cytidine. dATP + Cytidine <=> dADP + CMP (R01548). Catalysed by uridine kinase: udk.
- CMP <=> Cytidine. dGTP + Cytidine <=> dGDP + CMP (R02091). Catalysed by uridine kinase: udk.
- CMP <=> Cytidine. dCTP + Cytidine <=> dCDP + CMP (R02371). Catalysed by uridine kinase: udk.
- CMP <=> Cytidine. dUTP + Cytidine <=> dUDP + CMP (R02372). Catalysed by uridine kinase: udk.
- CDP <=> CMP. ATP + CMP <=> ADP + CDP (R00512, EC 2.7.4.25). Catalysed by CMP/dCMP kinase: cmk (V6C41_17530).
- dCTP <=> dUTP. dCTP + H2O <=> dUTP + Ammonia (R02325, EC 3.5.4.13). Catalysed by dCTP deaminase: dcd (V6C41_14440).
- dUDP <=> dUMP. ATP + dUMP <=> ADP + dUDP (R02098, EC 2.7.4.9). Catalysed by dTMP kinase: tmk.
- L-Lysine <=> (3S)-3,6-Diaminohexanoate (R00461, EC 5.4.3.2). Catalysed by lysine 2,3-aminomutase: V6C41_08780.
- D-Lysine <=> 6-Amino-2-oxohexanoate. D-Lysine + 2-Oxo acid <=> 6-Amino-2-oxohexanoate + D-Amino acid (R02851, EC 2.6.1.21). Catalysed by D-alanine transaminase: V6C41_01070, V6C41_14810.
- D-Serine <=> Pyruvate. D-Serine <=> Pyruvate + Ammonia (R00221, EC 4.3.1.18). Catalysed by D-serine dehydratase: V6C41_07745.
- L-Serine <=> Dehydroalanine. L-Serine <=> Dehydroalanine + H2O (R00590, EC 4.3.1.17). Catalysed by L-serine dehydratase: V6C41_01450, V6C41_19090.
- L-Serine <=> L-Cysteine. L-Serine + Hydrogen sulfide <=> L-Cysteine + H2O (R00891, EC 4.2.1.22). Catalysed by cystathionine beta-synthase: V6C41_19585.
- L-Serine <=> 5,10-Methylenetetrahydromethanopterin. L-Serine + 5,6,7,8-Tetrahydromethanopterin <=> 5,10-Methylenetetrahydromethanopterin + Glycine + H2O (R09099, EC 2.1.2.1). Catalysed by glycine hydroxymethyltransferase: glyA.
- D-Glycerate <=> 2-Hydroxy-3-oxopropanoate. D-Glycerate + NAD+ <=> 2-Hydroxy-3-oxopropanoate + NADH + H+ (R01745, EC 1.1.1.60). Catalysed by 2-hydroxy-3-oxopropionate reductase: garR (V6C41_03440).
- D-Glycerate <=> 2-Hydroxy-3-oxopropanoate. D-Glycerate + NADP+ <=> 2-Hydroxy-3-oxopropanoate + NADPH + H+ (R01747, EC 1.1.1.60). Catalysed by 2-hydroxy-3-oxopropionate reductase: garR.
- Chitobiose <=> N-Acetyl-D-glucosamine. Chitobiose + H2O <=> 2 N-Acetyl-D-glucosamine (R00022, EC 3.2.1.52). Catalysed by beta-N-acetylhexosaminidase: nagZ (V6C41_20950).
- Uroporphyrinogen I <=> Coproporphyrinogen I. Uroporphyrinogen I <=> Coproporphyrinogen I + 4 CO2 (R04972, EC 4.1.1.37). Catalysed by uroporphyrinogen decarboxylase: hemE.
- Heme <=> Heme O. Heme + H2O + trans,trans-Farnesyl diphosphate <=> Heme O + Diphosphate (R07411, EC 2.5.1.141). Catalysed by heme o synthase: cyoE (V6C41_13355).
- Hydroxyproline <=> L-1-Pyrroline-3-hydroxy-5-carboxylate. Hydroxyproline + NAD+ <=> L-1-Pyrroline-3-hydroxy-5-carboxylate + NADH + H+ (R03291, EC 1.5.1.2). Catalysed by pyrroline-5-carboxylate reductase: V6C41_01135, proC.
- Hydroxyproline <=> L-1-Pyrroline-3-hydroxy-5-carboxylate. Hydroxyproline + NADP+ <=> L-1-Pyrroline-3-hydroxy-5-carboxylate + NADPH + H+ (R03293, EC 1.5.1.2). Catalysed by pyrroline-5-carboxylate reductase: V6C41_01135, proC.
- alpha-D-Ribose 1-phosphate <=> D-Ribose 5-phosphate (R01057, EC 5.4.2.2, 5.4.2.7). Catalysed by phosphoglucomutase: pgm; phosphopentomutase: deoB (V6C41_11380).
- UMP <=> UTP. UTP + H2O <=> UMP + Diphosphate (R00662, EC 3.6.1.9). Catalysed by nucleoside triphosphate diphosphatase: mazG.
- UMP <=> Uridine. UMP + H2O <=> Uridine + Orthophosphate (R00963, EC 3.1.3.5). Catalysed by 5'-nucleotidase / UDP-sugar diphosphatase: ushA.
- UMP <=> Uracil. UMP + Diphosphate <=> Uracil + 5-Phospho-alpha-D-ribose 1-diphosphate (R00966, EC 2.4.2.9). Catalysed by uracil phosphoribosyltransferase: upp (V6C41_13795).
- UMP <=> Uridine. UTP + Uridine <=> UDP + UMP (R00967). Catalysed by uridine kinase: udk.
- UMP <=> Uridine. GTP + Uridine <=> GDP + UMP (R00968, EC 2.7.1.48). Catalysed by uridine kinase: udk.
- UMP <=> Uridine. ITP + Uridine <=> IDP + UMP (R00970). Catalysed by uridine kinase: udk.
- UMP <=> Uridine. dGTP + Uridine <=> dGDP + UMP (R01880). Catalysed by uridine kinase: udk.
- UMP <=> Uridine. dTTP + Uridine <=> dTDP + UMP (R02097). Catalysed by uridine kinase: udk.
- UMP <=> Uridine. dCTP + Uridine <=> dCDP + UMP (R02327). Catalysed by uridine kinase: udk.
- UMP <=> Uridine. dUTP + Uridine <=> dUDP + UMP (R02332). Catalysed by uridine kinase: udk.
- UMP <=> Uracil. UMP + H2O <=> Uracil + D-Ribose 5-phosphate (R12955, EC 3.2.2.10). Catalysed by pyrimidine/purine-5'-nucleotide nucleosidase: ppnN.
- Riboflavin <=> FMN. FMN + H2O <=> Riboflavin + Orthophosphate (R00548, EC 3.1.3.102, 3.1.3.2). Catalysed by 4-phytase / acid phosphatase: V6C41_07755; FMN hydrolase / 5-amino-6-(5-phospho-D-ribitylamino)uracil phosphatase: yigB.
- Thiamin diphosphate <=> Thiamin monophosphate. Thiamin diphosphate + H2O <=> Thiamin monophosphate + Orthophosphate (R00615, EC 3.6.1.-). Catalysed by ribosome biogenesis GTPase / thiamine phosphate phosphatase: rsgA.
- Thiamin diphosphate <=> Thiamin triphosphate. Thiamin diphosphate + ADP <=> Thiamin triphosphate + AMP (R11319, EC 2.7.4.3). Catalysed by adenylate kinase: adk.
- Inositol 1-phosphate <=> myo-Inositol. Inositol 1-phosphate + H2O <=> myo-Inositol + Orthophosphate (R01185, EC 3.1.3.25). Catalysed by myo-inositol-1(or 4)-monophosphatase: suhB, V6C41_18655.
- myo-Inositol <=> 2,4,6/3,5-Pentahydroxycyclohexanone. myo-Inositol + NAD+ <=> 2,4,6/3,5-Pentahydroxycyclohexanone + NADH + H+ (R01183, EC 1.1.1.18). Catalysed by myo-inositol 2-dehydrogenase / D-chiro-inositol 1-dehydrogenase: iolG (V6C41_11810).
- 2,4,6/3,5-Pentahydroxycyclohexanone <=> 3D-3,5/4-Trihydroxycyclohexane-1,2-dione. 2,4,6/3,5-Pentahydroxycyclohexanone <=> 3D-3,5/4-Trihydroxycyclohexane-1,2-dione + H2O (R02782, EC 4.2.1.44). Catalysed by inosose dehydratase: iolE (V6C41_11840).
